525371.3 (emmamglass/ProbioticsAndWomensHealth): Chloroalkane and chloroalkene degradation
Organism: Pseudoroseomonas cervicalis ATCC 49957
7 reactions and 13 genes.
The model file names no subsystems; reactions are grouped by the subsystem or pathway that their identifiers have in BiGG, VMH, KEGG or MetaCyc, so a group may be only a fragment of its pathway.
Identifiers like nik:F5I99_00255 are KEGG genes, often of other species, which seem to stand in for this genome's matching genes.

1. Reduced Ferredoxin:Acetylene Oxidoreductase (Atp-Hydrolysing), EC 1.18.6.1
   Ethyne + H2O + ATP + H+ + Reducedferredoxin <-> Ethylene + ADP + Phosphate + Oxidizedferredoxin  (cytosol)
   Genes: nik:F5I99_00255 or mig:Metig_1419

2. cis-1,3-Dichloropropene chlorohydrolase, EC 3.8.1.5
   cis-1,3-Dichloropropene + H2O <-> cis-3-Chloro-2-propene-1-ol + H+ + Cl-  (cytosol)
   Genes: pbut:DTO10_25255

3. 1,2-Dichloroethane halidohydrolase, EC 3.8.1.5
   Dutch liquid + H2O <-> 2-Chloroethanol + H+ + Cl-  (cytosol)
   Genes: pbut:DTO10_25255

4. trans-1,3-Dichloropropene chlorohydrolase, EC 3.8.1.5
   trans-1,3-Dichloropropene + H2O <-> trans-3-Chloro-2-propene-1-ol + H+ + Cl-  (cytosol)
   Genes: pbut:DTO10_25255

5. cis-3-Chloro-2-propene-1-ol:NAD+ oxidoreductase, EC 1.1.1.1
   NAD + cis-3-Chloro-2-propene-1-ol <-> cis-3-Chloroallyl aldehyde + NADH + H+  (cytosol)
   Genes: srd:SD10_00115 or rle:pRL90098 or hma:pNG7103 or pca:Pcar_2506 or acr:Acry_0843 or btrm:SAMEA390648701043

6. rxn06890, EC 1.2.1.3
   H2O + cis-3-Chloroallyl aldehyde -> cis-3-Chloroacrylic acid + 3 H+  (cytosol)
   Genes: sals:SLNWT_0047 or rgi:RGI145_16255 or mrd:Mrad2831_4827 or svc:STVA_31420

7. Chloroacetaldehyde:NAD+ oxidoreductase, EC 1.2.1.-, 1.2.1.3
   2-Chloroethanal + H2O + NAD <-> Chloroacetic acid + NADH + 2 H+  (cytosol)
   Genes: sals:SLNWT_0047 or rgi:RGI145_16255 or mrd:Mrad2831_4827 or svc:STVA_31420